AGORA2 Acinetobacter calcoaceticus subsp anitratus XM1570: Beta-alanine metabolism
Organism: Acinetobacter calcoaceticus subsp anitratus XM1570
11 reactions and 23 genes.

reaction | equation | compartment | EC | gene rule | PMID
1, 3-Diaminopropane:Oxygen Oxidoreductase (Deaminating) | trimethylenediaminium + H2O + O2 → beta-Aminopropion aldehyde + Hydrogen peroxide + Ammonium | cytosol | - | WP_050557583.1 | -
Beta-Aminopropion Aldehyde:NAD+ Oxidoreductase | beta-Aminopropion aldehyde + H2O + NAD+ → beta-alanine + 2 H+ + NADH | cytosol | - | WP_017481044.1 or WP_002119354.1 or B855_RS04245 or WP_005803007.1 or B855_RS05680 or WP_017480612.1 or B855_RS01950 or WP_017482032.1 or B855_RS08495 or B855_RS09350 | -
B-alanine-pyruvate aminotransferase | beta-alanine + Pyruvate ⇌ L-alanine + 3-oxopropanoate | cytosol | 2.6.1.18 | B855_RS05945 | -
2,2-iminodipropanoate:NAD+ oxidoreductase (L-alanine-forming) | Alanopine + H2O + NAD+ ⇌ L-alanine + H+ + NADH + Pyruvate | cytosol | - | WP_025468364.1 | -
2,3-diaminopropanoate ammonia-lyase | 2,3-diaminopropionate + H2O ⇌ 2 Ammonium + Pyruvate | cytosol | - | WP_005064397.1 | -
N-(D-1-carboxyethyl)-beta-alanine:NAD+ oxidoreductase(beta-alanine-forming) | beta-Alanopine + H2O + NAD+ ⇌ beta-alanine + H+ + NADH + Pyruvate | cytosol | - | B855_RS15565 | -
3-Hydroxyisobutyryl-Coenzyme A Hydrolase | 3-hydroxypropanoyl-CoA(4-) + H2O → 3-hydroxypropionate + CoA + H+ | cytosol | 3.1.2.4 | B855_RS18530 or B855_RS17995 | -
Aminobutyraldehyde Dehydrogenase | 4-Aminobutanal + H2O + NAD+ → 4-Aminobutanoate + 2 H+ + NADH | cytosol | 1.2.1.-, 1.2.1.19, 1.2.1.3 | (WP_017482032.1 or B855_RS08495 or B855_RS09350 or WP_017480612.1 or B855_RS01950 or B855_RS05680 or WP_017481044.1 or WP_002119354.1 or B855_RS04245 or WP_005803007.1) or B855_RS09130 or (WP_016142294.1 or B855_RS15415) | -
4-Aminobutyraldehyde:nad[c]+ oxidoreductase | 4-Aminobutanal + H2O + NADP+ ⇌ 4-Aminobutanoate + 2 H+ + NADPH | cytosol | 1.2.1.3 | WP_017480612.1 or B855_RS01950 or WP_017482032.1 or B855_RS09350 or B855_RS08495 or B855_RS04245 or WP_017481044.1 or WP_002119354.1 or WP_005803007.1 or B855_RS05680 | -
Aspartate 1-Decarboxylase | L-aspartate + H+ → beta-alanine + CO2 | cytosol | 4.1.1.11, 4.1.1.15 | 1235833.3.1365.peg | -
beta-Alanyl-CoA cmmonia-lyase | beta-Alanyl-CoA ⇌ H+ + Ammonium + acryloyl-CoA(4-) | cytosol | - | WP_002121138.1 or B855_RS14545 | -